Phenylalanine metabolism in Holdemanella biformis (metagenomic species pangenome msp_0648)
Subsystem of Gut microbiome atlas model msp_0648, a genome-scale metabolic model of Holdemanella biformis (metagenomic species pangenome msp_0648). It holds 5 reactions.
The model file names no subsystems; reactions are grouped by the subsystem or pathway that their identifiers have in BiGG, VMH, KEGG or MetaCyc, so a group may be only a fragment of its pathway.

1. L-Phenylalanine:2-oxoglutarate aminotransferase (rxn00493), EC 2.6.1.1, 2.6.1.1, 2.6.1.9, 2.6.1.5, 2.6.1.57, 2.6.1.58, 2.6.1.9
   2-Oxoglutarate + L-Phenylalanine <-> L-Glutamate + Phenylpyruvate  (cytosol)

2. D-Phenylalanine:2-oxoglutarate aminotransferase (rxn01156), EC 2.6.1.21
   2-Oxoglutarate + D-Phenylalanine <-> Phenylpyruvate + D-Glutamate  (cytosol)

3. S-Adenosyl-L-methionine:caffeoyl-CoA 3-O-methyltransferase (rxn01426), EC 2.1.1.104
   S-Adenosyl-L-methionine + Caffeoyl-CoA -> S-Adenosyl-homocysteine + H+ + Feruloyl-CoA  (cytosol)

4. Phenylpropanoate:NAD+ delta2-oxidoreductase (rxn01610), EC 1.3.1.31
   NADH + H+ + (E)-Cinnamate -> NAD + Phenylpropanoate  (cytosol)

5. (S)-3-hydroxyacyl-CoA:NAD+ oxidoreductase (rxn04750), EC 1.1.1.35
   NADH + H+ + 3-Oxoadipyl-CoA -> NAD + (3S)-3-Hydroxyadipyl-CoA  (cytosol)